Model Exported from COBRA Toolbox (emilpaulitz/PCM): IMP synthesis
Organism: an organism or community that the file does not name
7 reactions and 6 genes.

reaction | equation | compartment | EC | gene rule | PMID
AICARTf_h: AICAR transformylase | 10-Formyltetrahydrofolate + 5-amino-1-(5-phospho-D-ribosyl)imidazole-4-carboxamide + 11.5596 prot_G00536 → 5,6,7,8-Tetrahydrofolate + 5-Formamidoimidazole-4-carboxamide ribotide | chloroplast | 2.1.2.3 | ATAre_6_2G33760 | -
PRAGL_h: PRAM_GAR lygase | Adenosine 5-triphosphate + Glycine + 5-phospho-beta-D-ribosylaminium + 1.86004 prot_G00173 → Adenosine 5-diphosphate + Orthophosphate + H+, proton + 5-phosphoribosylglycineamide | chloroplast | 6.3.4.13 | ATAre_6_1G18620 | -
MTHFT_h: MTHF_nfgar formyltransferase | 10-Formyltetrahydrofolate + 5-phosphoribosylglycineamide + 0.186917 prot_G00104 → H+, proton + 5,6,7,8-Tetrahydrofolate + 5-phosphoribosyl-formylglycinamide | chloroplast | 2.1.2.2 | ATAre_6_1G37740 | -
FGAMAL_h: FGAM_L-glutamate amido-ligase | H2O, water + Adenosine 5-triphosphate + Glutamine + 5-phosphoribosyl-formylglycinamide + 0.44804 prot_standard → Adenosine 5-diphosphate + Orthophosphate + Glutamate + H+, proton + 5-phosphoribosyl-N-formyl glycineamidine | chloroplast | 6.3.5.3 | - | -
FPAL_h: 2-Formamido-5-phospo-ribosyl acetamide cyclo-ligase | Adenosine 5-triphosphate + 5-phosphoribosyl-N-formyl glycineamidine + 2.39708 prot_G00704 → Adenosine 5-diphosphate + Orthophosphate + H+, proton + 5-Aminoimidazole ribonucleotide | chloroplast | 6.3.3.1 | ATAre_6_3G50160 | -
PIMCARCL_h: PIMCAR carboxy-lyase | 5-Aminoimidazole ribonucleotide + CO2, carbon dioxide + 0.209798 prot_G00554 → H+, proton + 5-amino-1-(5-phosphonato-D-ribosyl)imidazolium-4-carboxylate | chloroplast | 4.1.1.21 | ATAre_6_2G36340 | -
SAICARS_h: SAICAR synthetase | Adenosine 5-triphosphate + Aspartate + 5-amino-1-(5-phosphonato-D-ribosyl)imidazolium-4-carboxylate + 0.138688 prot_G00830 → Adenosine 5-diphosphate + Orthophosphate + 2 H+, proton + (2S)-2-[5-amino-1-(5-O-phosphonato-beta-D-ribosyl)imidazole-4-carboxamido]succinate | chloroplast | 6.3.2.6 | ATAre_6_3G30220 | -

Genes: ATAre_6_2G33760, ATAre_6_3G50160, ATAre_6_1G37740, ATAre_6_2G36340, ATAre_6_1G18620, ATAre_6_3G30220